Lipopolysaccharide biosynthesis in Shewanella oneidensis MR-1
Subsystem of Luo2022 - iLJ1162-genome-scale metabolic network Shewanella oneidensis MR-1 (matthew169169/aivc), a genome-scale metabolic model of Shewanella oneidensis MR-1. It holds 18 reactions and 16 genes.
The model file names no subsystems; reactions are grouped by the subsystem or pathway that their identifiers have in BiGG, VMH, KEGG or MetaCyc, so a group may be only a fragment of its pathway.

reaction | equation | compartment | EC | gene rule | PMID
phosphoenolpyruvate D arabinose 5 phosphate C 1 carboxyvinyltransferase phosphate hydrolysing 2 carboxy 2 oxoethyl forming | H2O + Phosphoenolpyruvate + D-Arabinose5-phosphate => Phosphate + 3-Deoxy-D-manno-octulosonate8-phosphate | cytosol | 2.5.1.55 | G_SO_3827 | -
3-Deoxy-D-manno-octulosonate-8-phosphate 8-phosphohydrolase | H2O + 3-Deoxy-D-manno-octulosonate8-phosphate => Phosphate + KDO | cytosol | 3.1.3.45 | G_SO_3957 | -
CTP:3-deoxy-D-manno-octulosonate cytidylyltransferase | CTP + KDO => PPi + H+ + CMP-KDO | cytosol | 2.7.7.38 | G_SO_2478 and G_SO_1634 | -
CMP 3 deoxy D manno oct 2 ulosonate lipid IVA 3 deoxy D manno oct 2 ulosonate transferase | CMP-KDO + Lipid IV(A) => CMP + H+ + KDO-lipid IV(A) | cytosol | 2.4.99.12 | G_SO_4676 | -
CMP 3 deoxy D manno oct 2 ulosonate KDO lipid IVA 3 deoxy D manno oct 2 ulosonate transferase | CMP-KDO + KDO-lipid IV(A) => CMP + H+ + kdo2-lipid iva | cytosol | 2.4.99.13 | G_SO_4676 | -
Endotoxin Synthesis (lauroyl transferase) | kdo2-lipid iva + Dodecanoyl-ACP => Lauroyl-KDO2-lipid IV(A) + ACP | cytosol | 2.3.1.-, 2.3.1.241 | G_SO_3746 | -
Endotoxin Synthesis (myristoyl transferase) | Lauroyl-KDO2-lipid IV(A) + Myristoyl-ACP => kdo2-lipid a + ACP | cytosol | 2.3.1.- | G_SO_2088 | -
D glycero beta D manno heptose 7 phosphate aldose ketose isomerase | Sedoheptulose7-phosphate => D-Glycero-D-manno-heptose7-phosphate | cytosol | 5.3.1.28 | G_SO_0298 | -
ATP D glycero beta D manno heptose 7 phosphate 1 phosphotransferase | ATP + D-Glycero-D-manno-heptose7-phosphate => ADP + H+ + D-Glycero-D-manno-heptose1-7-bisphosphate | cytosol | 2.7.1.167 | G_SO_3745 | -
D glycero beta D manno heptose 1 7 bisphosphate 7 phosphohydrolase | H2O + D-Glycero-D-manno-heptose1-7-bisphosphate => Phosphate + D-Glycero-D-manno-heptose1-phosphate | cytosol | 3.1.3.82 | G_SO_2851 | -
ATP D glycero beta D manno heptose 1 phosphate adenylyltransferase | ATP + D-Glycero-D-manno-heptose1-phosphate => PPi + ADP-D-glycero-D-manno-heptose | cytosol | 2.7.7.70 | G_SO_3745 | -
ADP-D-glycero-D-manno-heptose 6-epimerase | ADP-D-glycero-D-manno-heptose => ADP-L-glycero-D-manno-heptose | cytosol | 5.1.3.20 | unknown gene | -
3 Hydroxytetradecanoly acyl carrier protein UDP N acetyl glucosamine 3 O 3 hydroxytetradecanoyltransferase | UDP-N-acetylglucosamine + H+ + HMA => UDP-3-O-(beta-hydroxymyristoyl)-N-acetylglucosamine + ACP | cytosol | 2.3.1.129 | G_SO_1641 | -
UDP 3 O 3R 3 hydroxymyristoyl N acetylglucosamine amidohydrolase | H2O + UDP-3-O-(beta-hydroxymyristoyl)-N-acetylglucosamine => Acetate + UDP-3-O-(beta-hydroxymyristoyl)-D-glucosamine | cytosol | 3.5.1.108 | G_SO_4214 | -
3R 3 hydroxymyristoyl acyl carrier protein UDP 3 O 3R 3 hydroxymyristoyl alpha D glucosamine N acetyltransferase | UDP-3-O-(beta-hydroxymyristoyl)-D-glucosamine + HMA => UDP-2,3-bis(3-hydroxytetradecanoyl)glucosamine + ACP | cytosol | 2.3.1.191 | G_SO_1639 | -
UDP 2 3 bis3R 3 hydroxymyristoyl alpha D glucosamine 2 3 bis3R 3 hydroxymyristoyl beta D glucosaminyl 1 phosphate phosphohydrolase | H2O + UDP-2,3-bis(3-hydroxytetradecanoyl)glucosamine => 2 H+ + UMP + Lipid X | cytosol | 3.6.1.54 | G_SO_1789 | -
UDP 2 3 bis3 hydroxytetradecanoylglucosamine 2 3 bis 3 hydroxytetradecanoyl alpha D glucosaminyl 1 phosphate 2 3 bis3 hydroxytetradecanoyl glucosaminyltransferase | UDP-2,3-bis(3-hydroxytetradecanoyl)glucosamine + Lipid X => UDP + Lipid A disaccharide | cytosol | 2.4.1.182 | G_SO_1642 | -
ATP 2 3 2 3 tetrakis3 hydroxytetradecanoyl D glucosaminyl beta D 1 6 glucosaminyl alpha phosphate 4 O phosphotransferase | ATP + Lipid A disaccharide => ADP + H+ + Lipid IV(A) | cytosol | 2.7.1.130 | G_SO_2801 | -